One subsystem of KBase model GCF_001562115.1, a genome-scale metabolic model of Alteromonas stellipolaris: 7 reactions and 5 genes.
The model file names no subsystems; reactions are grouped by the subsystem or pathway that their identifiers have in BiGG, VMH, KEGG or MetaCyc, so a group may be only a fragment of its pathway.

- NADP + 5-Methyltetrahydrofolate ⇌ NADPH + H+ + 5-10-Methylenetetrahydrofolate in the cytosol. 5-methyltetrahydrofolate:NADP+ oxidoreductase (EC 1.5.1.20), encoded by AVL57_RS17675.
- NADP + 5-10-Methylenetetrahydrofolate ⇌ NADPH + 5-10-Methenyltetrahydrofolate in the cytosol. 5,10-methylenetetrahydrofolate:NADP+ oxidoreductase (EC 1.5.1.5), encoded by AVL57_RS13335.
- H2O + 5-10-Methenyltetrahydrofolate ⇌ H+ + 10-Formyltetrahydrofolate in the cytosol. 5,10-Methenyltetrahydrofolate 5-hydrolase(decyclizing) (EC 3.5.4.9), encoded by AVL57_RS13335.
- NAD + 5-Methyltetrahydrofolate ⇌ NADH + H+ + 5-10-Methylenetetrahydrofolate in the cytosol. 5-methyltetrahydrofolate:NAD+ oxidoreductase (EC 1.5.1.20), encoded by AVL57_RS17675.
- ATP + 5-Formyltetrahydrofolate → ADP + Phosphate + 5-10-Methenyltetrahydrofolate in the cytosol. 5-Formyltetrahydrofolate cyclo-ligase (ADP-forming) (EC 6.3.3.2), encoded by AVL57_RS14955.
- NADP + Tetrahydrofolate ⇌ NADPH + H+ + Dihydrofolate in the cytosol. 5,6,7,8-Tetrahydrofolate:NADP+ oxidoreductase (EC 1.5.1.3), encoded by AVL57_RS07385 or AVL57_RS02770.
- NADP + Dihydrofolate ⇌ NADPH + H+ + Folate in the cytosol. Dihydrofolate:NADP+ oxidoreductase (EC 1.5.1.3), encoded by AVL57_RS07385 or AVL57_RS02770.

Subsystem: One carbon pool by folate